One subsystem of Path2Models BMID000000140661, a genome-scale metabolic model of Acinetobacter baumannii (strain SDF): 1 reaction.
The model assigns no subsystems; reactions are grouped by the KEGG pathway of their KEGG reaction, so a group may be only a fragment of its pathway. Arrows are two-way because the pipeline did not curate directions.

1. dTDPglucose 4,6-hydro-lyase, EC 4.2.1.46
   H2O + dTDP-4-dehydro-6-deoxy-alpha-D-glucose <-> dTDP-alpha-D-glucose  (intracellular)

Subsystem: Biosynthesis of vancomycin group antibiotics